One subsystem of Neisseria_gonorrhoeae_FA_1090_SEED_model (yw595/SEED), a genome-scale metabolic model of Neisseria gonorrhoeae FA 1090: 13 reactions and 13 genes.

reaction | equation | compartment | EC | gene rule | PMID
(R)-3-Hydroxytetradecanoly-[acyl-carrier-protein]:UDP-N-acetyl- | UDP-N-acetylglucosamine + HMA → UDP-3-O-(beta-hydroxymyristoyl)-N-acetylglucosamine + ACP | cytosol | 2.3.1.129 | peg.1389 | -
UDP-3-O-acetylglucosamine deacetylase | H2O + UDP-3-O-(beta-hydroxymyristoyl)-N-acetylglucosamine ⇌ Acetate + UDP-3-O-(beta-hydroxymyristoyl)-D-glucosamine | cytosol | 3.5.1.- | peg.1992 | -
UDP-3-O-(3-hydroxymyristoyl)glucosamine acyltransferase | UDP-3-O-(beta-hydroxymyristoyl)-D-glucosamine + HMA → H+ + UDP-2,3-bis(3-hydroxytetradecanoyl)glucosamine + ACP | cytosol | 2.3.1.- | peg.1386 | -
UDP-2,3-bis(3-hydroxytetradecanoyl)glucosamine diphosphatase | H2O + UDP-2,3-bis(3-hydroxytetradecanoyl)glucosamine → UMP + Lipid X | cytosol | 3.6.1.- | peg.1426 | -
UDP-2,3-bis(3-hydroxytetradecanoyl)-beta-D-glucosamine:2,3-bis-(3- | UDP-2,3-bis(3-hydroxytetradecanoyl)glucosamine + Lipid X ⇌ UDP + Lipid A disaccharide | cytosol | 2.4.1.182 | peg.1348 | -
ATP:2,3,2',3'-tetrakis(3-hydroxytetradecanoyl)-D-glucosaminyl-beta- | ATP + Lipid A disaccharide ⇌ ADP + Lipid IV(A) | cytosol | 2.7.1.130 | peg.323 | -
3-deoxy-D-manno-octulosonic acid transferase | CMP-KDO + Lipid IV(A) ⇌ CMP + KDO-lipid IV(A) | cytosol | 2.-.-.- | peg.1705 | -
3-deoxy-D-manno-octulosonic acid transferase | CMP-KDO + KDO-lipid IV(A) ⇌ CMP + kdo2-lipid iva | cytosol | 2.-.-.- | peg.1705 | -
Endotoxin Synthesis (lauroyl transferase) | kdo2-lipid iva + Dodecanoyl-ACP → Lauroyl-KDO2-lipid IV(A) + ACP | cytosol | 2.3.1.- | (peg.69) or (peg.847) | -
2-Dehydro-3-deoxy-D-octonate-8-phosphate | H2O + Phosphoenolpyruvate + D-Arabinose5-phosphate → Phosphate + H+ + 3-Deoxy-D-manno-octulosonate8-phosphate | cytosol | 4.1.2.16 | peg.456 | -
3-Deoxy-D-manno-octulosonate-8-phosphate 8-phosphohydrolase | H2O + 3-Deoxy-D-manno-octulosonate8-phosphate → Phosphate + H+ + KDO | cytosol | 3.1.3.45 | peg.1714 | -
CTP:3-deoxy-D-manno-octulosonate cytidylyltransferase | CTP + KDO → PPi + CMP-KDO | cytosol | 2.7.7.38 | peg.326 | -
D-Arabinose-5-phosphate ketol-isomerase | D-Arabinose5-phosphate ⇌ D-Ribulose5-phosphate | cytosol | 5.3.1.13 | peg.1715 | -

Genes: peg.1426, peg.1389, peg.69, peg.847, peg.323, peg.456, peg.326, peg.1705, peg.1714, peg.1992, peg.1348, peg.1715, peg.1386

Subsystem: KDO2-Lipid A biosynthesis